One subsystem of Path2Models BMID000000140414, a genome-scale metabolic model of Clostridium cellulolyticum (strain ATCC 35319 / DSM 5812 / JCM 6584 / H10): 5 reactions and 5 genes.
The model assigns no subsystems; reactions are grouped by the KEGG pathway of their KEGG reaction, so a group may be only a fragment of its pathway. Arrows are two-way because the pipeline did not curate directions.

1. reduced ferredoxin:acetylene oxidoreductase (ATP-hydrolysing), EC 1.18.6.1
   2 H(+) + reduced ferredoxin + H2O + ATP + acetylene ⇌ oxidized ferredoxin + ADP + phosphate + ethene  (intracellular)
   Genes: Ccel_1614 or Ccel_1616

2. R05351, EC 1.1.1.-
   H(+) + NADH(2-) + acetyl-CoA(4-) ⇌ CoA + oxirane + NAD(+)  (intracellular)
   Genes: Ccel_3337

3. trans-3-Chloro-2-propene-1-ol:NAD+ oxidoreductase, EC 1.1.1.1
   H(+) + NADH(2-) + trans-3-Chloroallyl aldehyde ⇌ 3-chloroprop-2-en-1-ol + NAD(+)  (intracellular)
   Genes: Ccel_3198

4. cis-3-chloro-2-propene-1-ol:NAD+ oxidoreductase, EC 1.1.1.1
   H(+) + NADH(2-) + cis-3-Chloroallyl aldehyde ⇌ cis-3-chloroprop-2-en-1-ol + NAD(+)  (intracellular)
   Genes: Ccel_3198

5. Chloroacetic acid halidohydrolase, EC 3.8.1.10, 3.8.1.2, 3.8.1.3, 3.8.1.9
   H(+) + glycolate + Cl(-) ⇌ chloroacetate + H2O  (intracellular)
   Genes: MetaCyc_GJET_1068_MONOMER

Subsystem: Chloroalkane and chloroalkene degradation